Arginine biosynthesis in Saccharomyces cerevisiae S288C
Subsystem of Model Exported from COBRA Toolbox (hongzhonglu/yeast_GEM_multi_omics_analysis), a genome-scale metabolic model of Saccharomyces cerevisiae S288C. It holds 7 reactions and 6 genes.

1. ornithine carbamoyltransferase (r_0816)
   carbamoyl phosphate + ornithine => H+ + L-citrulline + phosphate  (cytoplasm)
   Genes: ARG3 [YJL088W]

2. argininosuccinate synthase (r_0208)
   ATP + L-aspartate + L-citrulline <=> (N(omega)-L-arginino)succinic acid + AMP + diphosphate + H+  (cytoplasm)
   Genes: ARG1 [YOL058W]
   Note: MetaNetX ID curated (PR #220)

3. argininosuccinate lyase (r_0207)
   (N(omega)-L-arginino)succinic acid <=> fumarate + L-arginine  (cytoplasm)
   Genes: ARG4 [YHR018C]
   Note: MetaNetX ID curated (PR #220)

4. acetylglutamate kinase (r_0115)
   ATP + N-acetyl-L-glutamate => ADP + N-acetyl-L-gamma-glutamyl phosphate  (cytoplasm)
   Genes: ARG56 [YER069W]

5. N-acetyl-g-glutamyl-phosphate reductase (r_0759)
   H+ + N-acetyl-L-gamma-glutamyl phosphate + NADPH => 2-acetamido-5-oxopentanoate + NADP(+) + phosphate  (cytoplasm)
   Genes: ARG56 [YER069W]

6. acteylornithine transaminase (r_0118)
   2-acetamido-5-oxopentanoate + L-glutamate => 2-oxoglutarate + N(2)-acetyl-L-ornithine  (cytoplasm)
   Genes: ARG8 [YOL140W]

7. ornithine transacetylase (r_0818)
   L-glutamate + N(2)-acetyl-L-ornithine => N-acetyl-L-glutamate + ornithine  (cytoplasm)
   Genes: ARG7 [YMR062C]